Path2Models BMID000000140950: Limonene and pinene degradation
Organism: Blastococcus saxobsidens (strain DD2)
6 reactions and 5 genes.
The model assigns no subsystems; reactions are grouped by the KEGG pathway of their KEGG reaction, so a group may be only a fragment of its pathway. Arrows are two-way because the pipeline did not curate directions.

1. limonene 1,2-monooxygenase (MNXR16598_i), EC 1.14.13.107
   H2O + (4R)-limonene 1beta,2beta-epoxide + NAD(+) <-> H(+) + NADH(2-) + dioxygen + (4R)-limonene  (intracellular)
   Genes: BLASA_2848 or BLASA_3512
   KEGG R06398

2. limonene,NADPH:oxygen oxidoreductase (MNXR18846_i), EC 1.14.13.107
   H2O + (4R)-limonene 1beta,2beta-epoxide + NADP(+) <-> H(+) + dioxygen + NADPH + (4R)-limonene  (intracellular)
   Genes: BLASA_2848 or BLASA_3512
   KEGG R09393

3. (S)-limonene,NADH:oxygen oxidoreductase (MNXR18840_i), EC 1.14.13.107
   H2O + a (4S)-1,2-epoxymenth-8-ene + NAD(+) <-> H(+) + NADH(2-) + dioxygen + (4S)-limonene  (intracellular)
   Genes: BLASA_2848 or BLASA_3512
   KEGG R09385

4. (S)-limonene,NADPH:oxygen oxidoreductase (MNXR18842_i), EC 1.14.13.107
   H2O + NADP(+) + a (4S)-1,2-epoxymenth-8-ene <-> H(+) + dioxygen + NADPH + (4S)-limonene  (intracellular)
   Genes: BLASA_2848 or BLASA_3512
   KEGG R09389

5. trans-2-Methyl-5-isopropylhexa-2,5-dienoyl-CoA hydro-lyase (MNXR4971_i), EC 4.2.1.17
   3-Hydroxy-2,6-dimethyl-5-methylene-heptanoyl-CoA <-> trans-2-Methyl-5-isopropylhexa-2,5-dienoyl-CoA + H2O  (intracellular)
   Genes: BLASA_1239 or BLASA_3031 or BLASA_3568
   KEGG R06412

6. cis-2-Methyl-5-isopropylhexa-2,5-dienoyl-CoA hydro-lyase (MNXR1023_i), EC 4.2.1.17
   3-Hydroxy-2,6-dimethyl-5-methylene-heptanoyl-CoA <-> cis-2-Methyl-5-isopropylhexa-2,5-dienoyl-CoA + H2O  (intracellular)
   Genes: BLASA_1239 or BLASA_3031 or BLASA_3568
   KEGG R06411